Microbial metabolism in diverse environments - Microbacterium hominis
KEGG pathway mhos01120
Organism: Microbacterium hominis (Prokaryotes > Bacteria > Actinomycetota > Microbacterium)
Projected from a reference pathway through KEGG orthologs, so not all of it need apply to this organism.
Only part of this genome's gene assignments is listed here.
Class: Pathway map

## Pentose phosphate pathway, non-oxidative phase, fructose-6P => ribose-5P (module M00007, complete in this genome)
1. D-Fructose 6-phosphate + D-Glyceraldehyde 3-phosphate <=> D-Erythrose 4-phosphate + D-Xylulose 5-phosphate (R01067, EC 2.2.1.1). Catalysed by transketolase: CXR34_11440.
2. D-Erythrose 4-phosphate + D-Fructose 6-phosphate <=> Sedoheptulose 7-phosphate + D-Glyceraldehyde 3-phosphate. Sedoheptulose 7-phosphate + D-Glyceraldehyde 3-phosphate <=> D-Erythrose 4-phosphate + D-Fructose 6-phosphate (R08575, EC 2.2.1.2). Catalysed by transaldolase: tal (CXR34_11445).
3. Sedoheptulose 7-phosphate + D-Glyceraldehyde 3-phosphate <=> D-Ribose 5-phosphate + D-Xylulose 5-phosphate (R01641, EC 2.2.1.1). Catalysed by transketolase: CXR34_11440.
4. D-Xylulose 5-phosphate <=> D-Ribulose 5-phosphate. D-Ribulose 5-phosphate <=> D-Xylulose 5-phosphate (R01529, EC 5.1.3.1). Catalysed by ribulose-phosphate 3-epimerase: rpe (CXR34_10975).
5. D-Ribulose 5-phosphate <=> D-Ribose 5-phosphate. D-Ribose 5-phosphate <=> D-Ribulose 5-phosphate (R01056, EC 5.3.1.6). Catalysed by ribose 5-phosphate isomerase B: CXR34_02910, CXR34_09835.

## Pentose phosphate pathway (Pentose phosphate cycle) (module M00004, partly present)
1. beta-D-Glucose 6-phosphate <=> D-Glucono-1,5-lactone 6-phosphate. beta-D-Glucose 6-phosphate + NADP+ <=> D-Glucono-1,5-lactone 6-phosphate + NADPH + H+ (R02736, EC 1.1.1.363, 1.1.1.49). Catalysed by glucose-6-phosphate 1-dehydrogenase: CXR34_11455. Alternatively: beta-D-Glucose 6-phosphate + NAD+ <=> D-Glucono-1,5-lactone 6-phosphate + NADH + H+ (R10907, EC 1.1.1.363). Catalysed by glucose-6-phosphate 1-dehydrogenase: CXR34_11455.
2. D-Glucono-1,5-lactone 6-phosphate <=> 6-Phospho-D-gluconate. D-Glucono-1,5-lactone 6-phosphate + H2O <=> 6-Phospho-D-gluconate (R02035, EC 3.1.1.31). Catalysed by 6-phosphogluconolactonase: pgl (CXR34_11465).
3. 6-Phospho-D-gluconate <=> D-Ribulose 5-phosphate. Reaction R01528 or R10221.
4. D-Ribulose 5-phosphate <=> D-Xylulose 5-phosphate. Reaction R01529 (rpe), as in step 4 of module M00007.
5. From the product of step 3: D-Ribulose 5-phosphate <=> D-Ribose 5-phosphate. Reaction R01056 (CXR34_02910, CXR34_09835), as in step 5 of module M00007.
6. D-Ribose 5-phosphate + D-Xylulose 5-phosphate <=> Sedoheptulose 7-phosphate + D-Glyceraldehyde 3-phosphate. Reaction R01641 (CXR34_11440), as in step 3 of module M00007.
7. Sedoheptulose 7-phosphate + D-Glyceraldehyde 3-phosphate <=> D-Erythrose 4-phosphate + D-Fructose 6-phosphate. Reaction R08575 (tal), as in step 2 of module M00007.
8. D-Erythrose 4-phosphate + D-Xylulose 5-phosphate <=> D-Fructose 6-phosphate + D-Glyceraldehyde 3-phosphate. Reaction R01067 (CXR34_11440), as in step 1 of module M00007.
9. D-Fructose 6-phosphate <=> alpha-D-Glucose 6-phosphate. Reaction R13199.
10. alpha-D-Glucose 6-phosphate <=> beta-D-Glucose 6-phosphate. Reaction R02739.

## Reductive pentose phosphate cycle (Calvin cycle) (module M00165, partly present)
1. CO2 + D-Ribulose 1,5-bisphosphate <=> 3-Phospho-D-glycerate. Reaction R00024.
2. 3-Phospho-D-glycerate <=> 3-Phospho-D-glyceroyl phosphate. ATP + 3-Phospho-D-glycerate <=> ADP + 3-Phospho-D-glyceroyl phosphate (R01512, EC 2.7.2.3). Catalysed by phosphoglycerate kinase: pgk (CXR34_11485).
3. 3-Phospho-D-glyceroyl phosphate <=> D-Glyceraldehyde 3-phosphate. D-Glyceraldehyde 3-phosphate + Orthophosphate + NAD+ <=> 3-Phospho-D-glyceroyl phosphate + NADH + H+ (R01061, EC 1.2.1.12). Catalysed by glyceraldehyde 3-phosphate dehydrogenase (phosphorylating): gap (CXR34_11490).
4. D-Glyceraldehyde 3-phosphate <=> Glycerone phosphate. Reaction R01015.
5. D-Glyceraldehyde 3-phosphate + Glycerone phosphate <=> D-Fructose 1,6-bisphosphate. Reaction R01068.
6. D-Fructose 1,6-bisphosphate <=> D-Fructose 6-phosphate. D-Fructose 1,6-bisphosphate + H2O <=> D-Fructose 6-phosphate + Orthophosphate (R00762, EC 3.1.3.11). Catalysed by fructose-1,6-bisphosphatase II: glpX (CXR34_07180).
7. D-Fructose 6-phosphate + D-Glyceraldehyde 3-phosphate <=> D-Erythrose 4-phosphate + D-Xylulose 5-phosphate. Reaction R01067 (CXR34_11440), as in step 1 of module M00007.
8. D-Erythrose 4-phosphate + Glycerone phosphate <=> Sedoheptulose 1,7-bisphosphate. Reaction R01829.
9. From the product of step 7: D-Erythrose 4-phosphate + D-Fructose 6-phosphate <=> Sedoheptulose 7-phosphate + D-Glyceraldehyde 3-phosphate. Reaction R08575 (tal), as in step 2 of module M00007.
10. From the product of step 8: Sedoheptulose 1,7-bisphosphate <=> Sedoheptulose 7-phosphate. Reaction R01845.
11. Sedoheptulose 7-phosphate + D-Glyceraldehyde 3-phosphate <=> D-Ribose 5-phosphate + D-Xylulose 5-phosphate. Reaction R01641 (CXR34_11440), as in step 3 of module M00007.
12. D-Ribose 5-phosphate <=> D-Ribulose 5-phosphate. Reaction R01056 (CXR34_02910, CXR34_09835), as in step 5 of module M00007.
13. From the product of step 11: D-Xylulose 5-phosphate <=> D-Ribulose 5-phosphate. Reaction R01529 (rpe), as in step 4 of module M00007.
14. D-Ribulose 5-phosphate <=> D-Ribulose 1,5-bisphosphate. Reaction R01523.

## Homoprotocatechuate degradation, homoprotocatechuate => 2-oxohept-3-enedioate (module M00533, partly present)
1. 3,4-Dihydroxyphenylacetate <=> 2-Hydroxy-5-carboxymethylmuconate semialdehyde. Reaction R03303.
2. 2-Hydroxy-5-carboxymethylmuconate semialdehyde <=> 5-Carboxymethyl-2-hydroxymuconate. 2-Hydroxy-5-carboxymethylmuconate semialdehyde + NAD+ + H2O <=> 5-Carboxymethyl-2-hydroxymuconate + NADH + H+ (R04418, EC 1.2.1.60). Catalysed by 5-carboxymethyl-2-hydroxymuconic-semialdehyde dehydrogenase: hpaE (CXR34_14355).
3. 5-Carboxymethyl-2-hydroxymuconate <=> 5-Carboxy-2-oxohept-3-enedioate. Reaction R04379.
4. 5-Carboxy-2-oxohept-3-enedioate <=> 2-Hydroxyhepta-2,4-dienedioate. 5-Carboxy-2-oxohept-3-enedioate <=> 2-Hydroxyhepta-2,4-dienedioate + CO2 (R04380, EC 4.1.1.68). Catalysed by 5-oxopent-3-ene-1,2,5-tricarboxylate decarboxylase / 2-hydroxyhepta-2,4-diene-1,7-dioate isomerase: CXR34_14345.
5. 2-Hydroxyhepta-2,4-dienedioate <=> 2-Oxohept-3-enedioate. 2-Oxohept-3-enedioate <=> 2-Hydroxyhepta-2,4-dienedioate (R04134, EC 5.3.3.-). Catalysed by 5-oxopent-3-ene-1,2,5-tricarboxylate decarboxylase / 2-hydroxyhepta-2,4-diene-1,7-dioate isomerase: CXR34_14345.

## Further reactions
3-Hydroxypropionyl-CoA <=> Propenoyl-CoA. 3-Hydroxypropionyl-CoA <=> Propenoyl-CoA + H2O (R03045, EC 4.2.1.17). Catalysed by enoyl-CoA hydratase: CXR34_02625.
Succinate <=> Fumarate. Quinone + Succinate <=> Hydroquinone + Fumarate (R02164, EC 1.3.5.1). Catalysed by succinate dehydrogenase cytochrome b subunit: sdhC (CXR34_14045).
Fumarate <=> (S)-Malate. (S)-Malate <=> Fumarate + H2O (R01082, EC 4.2.1.2). Catalysed by fumarate hydratase, class II: aspA (CXR34_07135).
Crotonoyl-CoA <=> (S)-3-Hydroxybutanoyl-CoA. (S)-3-Hydroxybutanoyl-CoA <=> Crotonoyl-CoA + H2O (R03026, EC 4.2.1.17). Catalysed by enoyl-CoA hydratase: CXR34_02625.
Acetoacetyl-CoA <=> Acetyl-CoA. 2 Acetyl-CoA <=> CoA + Acetoacetyl-CoA (R00238, EC 2.3.1.16, 2.3.1.9). Catalysed by acetyl-CoA C-acetyltransferase: CXR34_09160; acetyl-CoA acyltransferase: CXR34_02615.
Phosphoenolpyruvate <=> Oxaloacetate. Orthophosphate + Oxaloacetate <=> H2O + Phosphoenolpyruvate + CO2 (R00345, EC 4.1.1.31). Catalysed by phosphoenolpyruvate carboxylase: CXR34_06980.
Succinate <=> Succinyl-CoA. ATP + Succinate + CoA <=> ADP + Orthophosphate + Succinyl-CoA (R00405, EC 6.2.1.5). Catalysed by succinyl-CoA synthetase alpha subunit: CXR34_14600.
Isocitrate <=> cis-Aconitate. Isocitrate <=> cis-Aconitate + H2O (R01900, EC 4.2.1.3). Catalysed by aconitate hydratase A / 2-methylisocitrate dehydratase: acnA (CXR34_10530).
cis-Aconitate <=> Citrate. Citrate <=> cis-Aconitate + H2O (R01325, EC 4.2.1.3). Catalysed by aconitate hydratase A / 2-methylisocitrate dehydratase: acnA.
2-Oxoglutarate <=> L-Glutamate. L-Glutamate + NADP+ + H2O <=> 2-Oxoglutarate + Ammonia + NADPH + H+ (R00248, EC 1.4.1.13). Catalysed by glutamate synthase (NADPH) small chain: gltD (CXR34_11035).
5-Aminopentanoate <=> 5-Oxopentanoate. 5-Aminopentanoate + 2-Oxoglutarate <=> 5-Oxopentanoate + L-Glutamate (R02274, EC 2.6.1.48). Catalysed by 4-aminobutyrate aminotransferase / (S)-3-amino-2-methylpropionate transaminase / 5-aminovalerate transaminase: gabT (CXR34_04670).
5-Oxopentanoate <=> Glutarate. 5-Oxopentanoate + NAD+ + H2O <=> Glutarate + NADH + H+ (R02401, EC 1.2.1.20). Catalysed by succinate-semialdehyde dehydrogenase / glutarate-semialdehyde dehydrogenase: CXR34_00685, CXR34_04690.
Glycine <=> L-Serine. 5,10-Methylenetetrahydrofolate + Glycine + H2O <=> Tetrahydrofolate + L-Serine (R00945, EC 2.1.2.1). Catalysed by glycine hydroxymethyltransferase: CXR34_14430.
D-Glycerate <=> 2-Phospho-D-glycerate. D-Glycerate + ATP <=> 2-Phospho-D-glycerate + ADP (R08572, EC 2.7.1.165). Catalysed by glycerate 2-kinase: CXR34_03090.
Phenylacetyl-CoA <=> 2-(1,2-Epoxy-1,2-dihydrophenyl)acetyl-CoA. Phenylacetyl-CoA + Oxygen + NADPH + H+ <=> 2-(1,2-Epoxy-1,2-dihydrophenyl)acetyl-CoA + H2O + NADP+ (R09838, EC 1.14.13.149). Catalysed by ring-1,2-phenylacetyl-CoA epoxidase subunit PaaC: paaI (CXR34_15795); ring-1,2-phenylacetyl-CoA epoxidase subunit PaaD: paaJ (CXR34_15800); ring-1,2-phenylacetyl-CoA epoxidase subunit PaaE: paaK (CXR34_15805).
5-Carboxy-2-pentenoyl-CoA <=> (3S)-3-Hydroxyadipyl-CoA. 5-Carboxy-2-pentenoyl-CoA + H2O <=> (3S)-3-Hydroxyadipyl-CoA (R06942, EC 4.2.1.17). Catalysed by enoyl-CoA hydratase: CXR34_02625.
3-Oxoadipyl-CoA <=> Succinyl-CoA. Succinyl-CoA + Acetyl-CoA <=> CoA + 3-Oxoadipyl-CoA (R00829, EC 2.3.1.16). Catalysed by acetyl-CoA acyltransferase: CXR34_02615.
Acetate <=> Acetyl-CoA. ATP + Acetate + CoA <=> AMP + Diphosphate + Acetyl-CoA (R00235, EC 6.2.1.1). Catalysed by acetyl-CoA synthetase: acs (CXR34_05335).
3-Oxopropanoate <=> Acetyl-CoA. 3-Oxopropanoate + CoA + NAD+ <=> Acetyl-CoA + CO2 + NADH + H+ (R00705, EC 1.2.1.18, 1.2.1.27). Catalysed by malonate-semialdehyde dehydrogenase (acetylating) / methylmalonate-semialdehyde dehydrogenase: mmsA (CXR34_02585), mmsA (CXR34_11905).
3-Oxopropanoate <=> Acetyl-CoA. 3-Oxopropanoate + CoA + NADP+ <=> Acetyl-CoA + CO2 + NADPH + H+ (R00706, EC 1.2.1.18). Catalysed by malonate-semialdehyde dehydrogenase (acetylating) / methylmalonate-semialdehyde dehydrogenase: mmsA.
2-Methylcitrate <=> (Z)-But-2-ene-1,2,3-tricarboxylate. 2-Methylcitrate <=> (Z)-But-2-ene-1,2,3-tricarboxylate + H2O (R04424, EC 4.2.1.79). Catalysed by 2-methylcitrate dehydratase: CXR34_02600.
(Z)-But-2-ene-1,2,3-tricarboxylate <=> (2S,3R)-3-Hydroxybutane-1,2,3-tricarboxylate. (2S,3R)-3-Hydroxybutane-1,2,3-tricarboxylate <=> (Z)-But-2-ene-1,2,3-tricarboxylate + H2O (R04425, EC 4.2.1.99). Catalysed by aconitate hydratase A / 2-methylisocitrate dehydratase: acnA.
Acetaldehyde <=> Acetate. Acetaldehyde + NADP+ + H2O <=> Acetate + NADPH + H+ (R00711, EC 1.2.1.-). Catalysed by aldehyde dehydrogenase: CXR34_00105.
Pyruvate <=> Phosphoenolpyruvate. ATP + Pyruvate <=> ADP + Phosphoenolpyruvate (R00200, EC 2.7.1.40). Catalysed by pyruvate kinase: pyk (CXR34_11040).
Pyruvate <=> Acetyl-CoA. Pyruvate + CoA + NAD+ <=> Acetyl-CoA + CO2 + NADH + H+ (R00209, EC 1.2.1.104). Catalysed by pyruvate dehydrogenase E1 component: aceE (CXR34_10265); dihydrolipoyl dehydrogenase: lpdA (CXR34_10440), lpdA (CXR34_11890); pyruvate dehydrogenase E2 component (dihydrolipoyllysine-residue acetyltransferase): sucB (CXR34_10435).
Pyruvate <=> Acetyl-CoA. Acetyl-CoA + Formate <=> CoA + Pyruvate (R00212, EC 2.3.1.54). Catalysed by formate C-acetyltransferase: CXR34_12945.
Succinate semialdehyde <=> Succinate. Succinate semialdehyde + NAD+ + H2O <=> Succinate + NADH + H+ (R00713, EC 1.2.1.16). Catalysed by succinate-semialdehyde dehydrogenase / glutarate-semialdehyde dehydrogenase: CXR34_00685, CXR34_04690.
Succinate semialdehyde <=> Succinate. Succinate semialdehyde + NADP+ + H2O <=> Succinate + NADPH + H+ (R00714, EC 1.2.1.16, 1.2.1.79). Catalysed by succinate-semialdehyde dehydrogenase / glutarate-semialdehyde dehydrogenase: CXR34_00685, CXR34_04690.
Oxaloacetate <=> Phosphoenolpyruvate. GTP + Oxaloacetate <=> GDP + Phosphoenolpyruvate + CO2 (R00431, EC 4.1.1.32). Catalysed by phosphoenolpyruvate carboxykinase (GTP): CXR34_14200.
Oxaloacetate <=> Phosphoenolpyruvate. ITP + Oxaloacetate <=> IDP + Phosphoenolpyruvate + CO2 (R00726, EC 4.1.1.32). Catalysed by phosphoenolpyruvate carboxykinase (GTP): CXR34_14200.
L-Glutamate <=> L-Glutamine. 2 L-Glutamate + NADP+ <=> L-Glutamine + 2-Oxoglutarate + NADPH + H+ (R00114, EC 1.4.1.13). Catalysed by glutamate synthase (NADPH) small chain: gltD.
2-Oxoglutarate <=> Succinyl-CoA. 2-Oxoglutarate + CoA + NAD+ <=> Succinyl-CoA + CO2 + NADH + H+ (R08549, EC 1.2.1.105). Catalysed by dihydrolipoyl dehydrogenase: lpdA; multifunctional 2-oxoglutarate metabolism enzyme: kgd (CXR34_13540).
4-Aminobutanoate <=> Succinate semialdehyde. 4-Aminobutanoate + 2-Oxoglutarate <=> Succinate semialdehyde + L-Glutamate (R01648, EC 2.6.1.19). Catalysed by 4-aminobutyrate aminotransferase / (S)-3-amino-2-methylpropionate transaminase / 5-aminovalerate transaminase: gabT.
(S)-4-Amino-5-oxopentanoate <=> 5-Aminolevulinate. 5-Aminolevulinate <=> (S)-4-Amino-5-oxopentanoate (R02272, EC 5.4.3.8). Catalysed by glutamate-1-semialdehyde 2,1-aminomutase: hemL (CXR34_06760).
D-Fructose 6-phosphate <=> D-Erythrose 4-phosphate. D-Fructose 6-phosphate + Orthophosphate <=> Acetyl phosphate + D-Erythrose 4-phosphate + H2O (R00761, EC 4.1.2.22). Catalysed by xylulose-5-phosphate/fructose-6-phosphate phosphoketolase: CXR34_00960.
L-Serine <=> O-Acetyl-L-serine. L-Serine + Acetyl-CoA <=> O-Acetyl-L-serine + CoA (R00586, EC 2.3.1.30). Catalysed by serine O-acetyltransferase: cysE (CXR34_13080).
Hydrogen sulfide + O-Acetyl-L-serine <=> Acetate + L-Cysteine. O-Acetyl-L-serine + Hydrogen sulfide <=> L-Cysteine + Acetate (R00897, EC 2.5.1.47). Catalysed by cysteine synthase: cysK (CXR34_13075).
L-Serine <=> 5,10-Methylenetetrahydromethanopterin. L-Serine + 5,6,7,8-Tetrahydromethanopterin <=> 5,10-Methylenetetrahydromethanopterin + Glycine + H2O (R09099, EC 2.1.2.1). Catalysed by glycine hydroxymethyltransferase: CXR34_14430.
2-Phospho-D-glycerate <=> 3-Phospho-D-glycerate (R01518, EC 5.4.2.11). Catalysed by 2,3-bisphosphoglycerate-dependent phosphoglycerate mutase: CXR34_05545; 2,3-bisphosphoglycerate-dependent phosphoglycerate mutase: CXR34_11240.
L-Aspartate 4-semialdehyde <=> (2S,4S)-4-Hydroxy-2,3,4,5-tetrahydrodipicolinate. L-Aspartate 4-semialdehyde + Pyruvate <=> (2S,4S)-4-Hydroxy-2,3,4,5-tetrahydrodipicolinate + H2O (R10147, EC 4.3.3.7). Catalysed by 4-hydroxy-tetrahydrodipicolinate synthase: dapA (CXR34_12565).
3-Oxopimeloyl-CoA <=> Glutaryl-CoA. 3-Oxopimeloyl-CoA + CoA <=> Glutaryl-CoA + Acetyl-CoA (R05586, EC 2.3.1.16). Catalysed by acetyl-CoA acyltransferase: CXR34_02615.
5-Hydroxyisourate <=> 5-Hydroxy-2-oxo-4-ureido-2,5-dihydro-1H-imidazole-5-carboxylate. 5-Hydroxyisourate + H2O <=> 5-Hydroxy-2-oxo-4-ureido-2,5-dihydro-1H-imidazole-5-carboxylate (R06601, EC 3.5.2.17). Catalysed by 5-hydroxyisourate hydrolase: uraH (CXR34_01270).
5-Hydroxy-2-oxo-4-ureido-2,5-dihydro-1H-imidazole-5-carboxylate <=> (S)-Allantoin. 5-Hydroxy-2-oxo-4-ureido-2,5-dihydro-1H-imidazole-5-carboxylate <=> (S)-Allantoin + CO2 (R06604, EC 4.1.1.97). Catalysed by 2-oxo-4-hydroxy-4-carboxy-5-ureidoimidazoline decarboxylase: uraD (CXR34_01275).
(S)-Allantoin <=> Allantoate. (S)-Allantoin + H2O <=> Allantoate (R02425, EC 3.5.2.5). Catalysed by allantoinase: allB (CXR34_01285).
Ammonia <=> L-Glutamine. ATP + L-Glutamate + Ammonia <=> ADP + Orthophosphate + L-Glutamine (R00253, EC 6.3.1.2). Catalysed by glutamine synthetase: glnA (CXR34_10385), glnA (CXR34_10415).
(S)-Allantoin <=> (R)(-)-Allantoin (R03925, EC 5.1.99.3). Catalysed by allantoin racemase: CXR34_03765.
Acrylic acid <=> Acrylamide. Acrylic acid + Ammonia <=> Acrylamide + H2O (R05551, EC 3.5.1.4). Catalysed by amidase: CXR34_01295.
O-Succinyl-L-homoserine + Hydrogen sulfide <=> L-Homocysteine + Succinate (R01288, EC 2.5.1.48). Catalysed by cystathionine gamma-synthase: CXR34_03290.
Parapyruvate <=> Pyruvate. Parapyruvate <=> 2 Pyruvate (R00008, EC 4.1.3.17). Catalysed by 4-hydroxy-4-methyl-2-oxoglutarate aldolase: ligK (CXR34_05660).
D-Glucose 1-phosphate <=> UDP-glucose. UTP + D-Glucose 1-phosphate <=> Diphosphate + UDP-glucose (R00289, EC 2.7.7.9). Catalysed by UTP--glucose-1-phosphate uridylyltransferase: galU (CXR34_06260), CXR34_14895.
UDP-glucose <=> UDP-glucuronate. UDP-glucose + H2O + 2 NAD+ <=> UDP-glucuronate + 2 NADH + 2 H+ (R00286, EC 1.1.1.22). Catalysed by UDPglucose 6-dehydrogenase: CXR34_14970.
4-Carboxy-4-hydroxy-2-oxoadipate <=> Pyruvate + Oxaloacetate. 4-Carboxy-4-hydroxy-2-oxoadipate <=> Oxaloacetate + Pyruvate (R00350, EC 4.1.3.17). Catalysed by 4-hydroxy-4-methyl-2-oxoglutarate aldolase: ligK.
O-Phospho-L-serine <=> L-Serine. O-Phospho-L-serine + H2O <=> L-Serine + Orthophosphate (R00582, EC 3.1.3.3). Catalysed by phosphoserine phosphatase: serB (CXR34_11320).
Ethanol <=> Acetaldehyde. Ethanol + NAD+ <=> Acetaldehyde + NADH + H+ (R00754, EC 1.1.1.1). Catalysed by alcohol dehydrogenase, propanol-preferring: CXR34_00700.
alpha-D-Glucose <=> beta-D-Glucose (R01602, EC 5.1.3.3). Catalysed by aldose 1-epimerase: CXR34_03335.
beta-D-Glucose <=> beta-D-Glucose 6-phosphate. ATP + beta-D-Glucose <=> ADP + beta-D-Glucose 6-phosphate (R01600, EC 2.7.1.2). Catalysed by glucokinase: CXR34_03210; glucokinase: CXR34_04550, CXR34_11830, CXR34_14465.
alpha-D-Glucose <=> alpha-D-Glucose 6-phosphate. ATP + alpha-D-Glucose <=> ADP + alpha-D-Glucose 6-phosphate (R01786, EC 2.7.1.2). Catalysed by glucokinase: CXR34_03210; glucokinase: CXR34_04550, CXR34_11830, CXR34_14465.
D-Glucose 1-phosphate <=> alpha-D-Glucose 6-phosphate (R00959, EC 5.4.2.2). Catalysed by phosphoglucomutase: CXR34_03100.
L-Threonine <=> Glycine. L-Threonine <=> Glycine + Acetaldehyde (R00751, EC 4.1.2.48). Catalysed by threonine aldolase: CXR34_15505.
Androstenedione <=> Androsta-1,4-diene-3,17-dione. Androstenedione + Acceptor <=> Androsta-1,4-diene-3,17-dione + Reduced acceptor (R09884, EC 1.3.99.4). Catalysed by 3-oxosteroid 1-dehydrogenase: CXR34_05695.
L-Rhamnose <=> L-Rhamnulose (R02437, EC 5.3.1.14). Catalysed by L-rhamnose isomerase / sugar isomerase: rhaI (CXR34_02820).
(4R,7R)-4-Isopropenyl-7-methyl-2-oxo-oxepanone <=> (3R)-6-Hydroxy-3-isopropenyl-heptanoate. (4R,7R)-4-Isopropenyl-7-methyl-2-oxo-oxepanone + H2O <=> (3R)-6-Hydroxy-3-isopropenyl-heptanoate (R06390, EC 3.1.1.83). Catalysed by epsilon-lactone hydrolase: CXR34_00665.
epsilon-Caprolactone <=> 6-Hydroxyhexanoic acid. epsilon-Caprolactone + H2O <=> 6-Hydroxyhexanoic acid (R03751, EC 3.1.1.83). Catalysed by epsilon-lactone hydrolase: CXR34_00665.
N-Succinyl-LL-2,6-diaminoheptanedioate <=> LL-2,6-Diaminoheptanedioate. N-Succinyl-LL-2,6-diaminoheptanedioate + H2O <=> Succinate + LL-2,6-Diaminoheptanedioate (R02734, EC 3.5.1.18). Catalysed by succinyl-diaminopimelate desuccinylase: CXR34_07445.
LL-2,6-Diaminoheptanedioate <=> meso-2,6-Diaminoheptanedioate (R02735, EC 5.1.1.7). Catalysed by diaminopimelate epimerase: CXR34_12500.
meso-2,6-Diaminoheptanedioate <=> L-Lysine. meso-2,6-Diaminoheptanedioate <=> L-Lysine + CO2 (R00451, EC 4.1.1.20). Catalysed by diaminopimelate decarboxylase: lysA (CXR34_13115).
D-Fructose <=> D-Fructose 1-phosphate. Protein N(pi)-phospho-L-histidine + D-Fructose <=> Protein histidine + D-Fructose 1-phosphate (R03232, EC 2.7.1.202). Catalysed by fructose PTS system EIIBC or EIIC component: CXR34_09335.
2-Carboxy-2,5-dihydro-5-oxofuran-2-acetate <=> 2-Oxo-2,3-dihydrofuran-5-acetate. 2-Carboxy-2,5-dihydro-5-oxofuran-2-acetate <=> 2-Oxo-2,3-dihydrofuran-5-acetate + CO2 (R03470, EC 4.1.1.44). Catalysed by 4-carboxymuconolactone decarboxylase: CXR34_00430.
D-Allose 6-phosphate <=> D-Allulose 6-phosphate (R09030, EC 5.3.1.6). Catalysed by ribose 5-phosphate isomerase B: CXR34_02910, CXR34_09835.
7-Methyl-3-oxo-6-octenoyl-CoA <=> 5-Methylhex-4-enoyl-CoA + Acetyl-CoA. 7-Methyl-3-oxo-6-octenoyl-CoA + CoA <=> 5-Methylhex-4-enoyl-CoA + Acetyl-CoA (R08091, EC 2.3.1.16). Catalysed by acetyl-CoA acyltransferase: CXR34_02615.
(2E)-5-Methylhexa-2,4-dienoyl-CoA <=> 3-Hydroxy-5-methylhex-4-enoyl-CoA. (2E)-5-Methylhexa-2,4-dienoyl-CoA + H2O <=> 3-Hydroxy-5-methylhex-4-enoyl-CoA (R08093, EC 4.2.1.17). Catalysed by enoyl-CoA hydratase: CXR34_02625.
5-Methyl-3-oxo-4-hexenoyl-CoA <=> 3-Methylcrotonyl-CoA. 5-Methyl-3-oxo-4-hexenoyl-CoA + CoA <=> 3-Methylcrotonyl-CoA + Acetyl-CoA (R08095, EC 2.3.1.16). Catalysed by acetyl-CoA acyltransferase: CXR34_02615.
O-Phospho-L-serine <=> 3-Phosphonooxypyruvate. O-Phospho-L-serine + 2-Oxoglutarate <=> 3-Phosphonooxypyruvate + L-Glutamate (R04173, EC 2.6.1.52). Catalysed by phosphoserine aminotransferase: CXR34_05835.
2,3,4,5-Tetrahydrodipicolinate <=> (2S,4S)-4-Hydroxy-2,3,4,5-tetrahydrodipicolinate. 2,3,4,5-Tetrahydrodipicolinate + NAD+ + H2O <=> (2S,4S)-4-Hydroxy-2,3,4,5-tetrahydrodipicolinate + NADH + H+ (R04198, EC 1.17.1.8). Catalysed by 4-hydroxy-tetrahydrodipicolinate reductase: dapB (CXR34_12605).
2,3,4,5-Tetrahydrodipicolinate <=> (2S,4S)-4-Hydroxy-2,3,4,5-tetrahydrodipicolinate. 2,3,4,5-Tetrahydrodipicolinate + NADP+ + H2O <=> (2S,4S)-4-Hydroxy-2,3,4,5-tetrahydrodipicolinate + NADPH + H+ (R04199, EC 1.17.1.8). Catalysed by 4-hydroxy-tetrahydrodipicolinate reductase: dapB.
2,3,4,5-Tetrahydrodipicolinate <=> N-Succinyl-2-L-amino-6-oxoheptanedioate. Succinyl-CoA + 2,3,4,5-Tetrahydrodipicolinate + H2O <=> CoA + N-Succinyl-2-L-amino-6-oxoheptanedioate (R04365, EC 2.3.1.117). Catalysed by 2,3,4,5-tetrahydropyridine-2,6-dicarboxylate N-succinyltransferase: dapD (CXR34_07440).
N-Succinyl-LL-2,6-diaminoheptanedioate <=> N-Succinyl-2-L-amino-6-oxoheptanedioate. N-Succinyl-LL-2,6-diaminoheptanedioate + 2-Oxoglutarate <=> N-Succinyl-2-L-amino-6-oxoheptanedioate + L-Glutamate (R04475, EC 2.6.1.17). Catalysed by N-succinyldiaminopimelate aminotransferase: CXR34_07635.
trans-3-Chloro-2-propene-1-ol <=> trans-3-Chloroallyl aldehyde. trans-3-Chloro-2-propene-1-ol + NAD+ <=> trans-3-Chloroallyl aldehyde + NADH + H+ (R05233, EC 1.1.1.1). Catalysed by alcohol dehydrogenase, propanol-preferring: CXR34_00700.
cis-3-Chloro-2-propene-1-ol <=> cis-3-Chloroallyl aldehyde. cis-3-Chloro-2-propene-1-ol + NAD+ <=> cis-3-Chloroallyl aldehyde + NADH + H+ (R05234, EC 1.1.1.1). Catalysed by alcohol dehydrogenase, propanol-preferring: CXR34_00700.
Benzoylacetyl-CoA <=> Benzoyl-CoA. Benzoylacetyl-CoA + CoA <=> Benzoyl-CoA + Acetyl-CoA (R05506, EC 2.3.1.16). Catalysed by acetyl-CoA acyltransferase: CXR34_02615.
(4S,7R)-4-Isopropenyl-7-methyl-2-oxo-oxepanone <=> (3S)-6-Hydroxy-3-isopropenyl-heptanoate. (4S,7R)-4-Isopropenyl-7-methyl-2-oxo-oxepanone + H2O <=> (3S)-6-Hydroxy-3-isopropenyl-heptanoate (R06392, EC 3.1.1.83). Catalysed by epsilon-lactone hydrolase: CXR34_00665.
1-Hydroxymethylnaphthalene <=> 1-Naphthaldehyde. 1-Hydroxymethylnaphthalene + NAD+ <=> 1-Naphthaldehyde + NADH + H+ (R06917, EC 1.1.1.1). Catalysed by alcohol dehydrogenase, propanol-preferring: CXR34_00700.
(2-Naphthyl)methanol <=> 2-Naphthaldehyde. (2-Naphthyl)methanol + NAD+ <=> 2-Naphthaldehyde + NADH + H+ (R06927, EC 1.1.1.1). Catalysed by alcohol dehydrogenase, propanol-preferring: CXR34_00700.
2-Phenylacetamide <=> Phenylacetic acid. 2-Phenylacetamide + H2O <=> Phenylacetic acid + Ammonia (R02540, EC 3.5.1.4). Catalysed by amidase: CXR34_01295.
Benzamide <=> Benzoate. Benzamide + H2O <=> Benzoate + Ammonia (R05590, EC 3.5.1.4). Catalysed by amidase: CXR34_01295.
Trinitrotoluene <=> 4-Hydroxylamino-2,6-dinitrotoluene. Trinitrotoluene + 2 NADPH + 2 H+ <=> 4-Hydroxylamino-2,6-dinitrotoluene + 2 NADP+ + H2O (R08014, EC 1.-.-.-). Catalysed by N-ethylmaleimide reductase: CXR34_06335.
Trinitrotoluene <=> 4-Hydroxylamino-2,6-dinitrotoluene. Trinitrotoluene + 2 NADH + 2 H+ <=> 4-Hydroxylamino-2,6-dinitrotoluene + 2 NAD+ + H2O (R08017, EC 1.-.-.-). Catalysed by N-ethylmaleimide reductase: CXR34_06335.
Trinitrotoluene <=> 2-Hydroxylamino-4,6-dinitrotoluene. Trinitrotoluene + 2 NADH + 2 H+ <=> 2-Hydroxylamino-4,6-dinitrotoluene + 2 NAD+ + H2O (R08042, EC 1.-.-.-). Catalysed by N-ethylmaleimide reductase: CXR34_06335.
Gallate <=> (1E)-4-Oxobut-1-ene-1,2,4-tricarboxylate. Gallate + Oxygen <=> (1E)-4-Oxobut-1-ene-1,2,4-tricarboxylate (R09565, EC 1.13.11.57). Catalysed by gallate dioxygenase: ligA (CXR34_05670).
3,24-Dioxocholest-4-en-26-oyl-CoA <=> 3-Oxochol-4-en-24-oyl-CoA. 3,24-Dioxocholest-4-en-26-oyl-CoA + CoA <=> 3-Oxochol-4-en-24-oyl-CoA + Propanoyl-CoA (R13467, EC 2.3.1.16). Catalysed by acetyl-CoA acyltransferase: CXR34_02615.
3,22-Dioxochol-4-en-24-oyl-CoA <=> 3-Oxopregnene-20-carboxyl-CoA. 3,22-Dioxochol-4-en-24-oyl-CoA + CoA <=> 3-Oxopregnene-20-carboxyl-CoA + Acetyl-CoA (R13471, EC 2.3.1.16). Catalysed by acetyl-CoA acyltransferase: CXR34_02615.
3-[(3aS,4S,5R,7aS)-5-Hydroxy-7a-methyl-1-oxooctahydro-1H-inden-4-yl]-3-oxopropanoyl-CoA <=> (3aS,4S,5R,7aS)-5-Hydroxy-7a-methyl-1-oxooctahydro-1H-indene-4-carboxyl-CoA + Acetyl-CoA. 3-[(3aS,4S,5R,7aS)-5-Hydroxy-7a-methyl-1-oxooctahydro-1H-inden-4-yl]-3-oxopropanoyl-CoA + CoA <=> (3aS,4S,5R,7aS)-5-Hydroxy-7a-methyl-1-oxooctahydro-1H-indene-4-carboxyl-CoA + Acetyl-CoA (R13479, EC 2.3.1.16). Catalysed by acetyl-CoA acyltransferase: CXR34_02615.
9-Carboxy-6-methyl-3,7-dioxononanoyl-CoA <=> 7-Carboxy-4-methyl-5-oxoheptanoyl-CoA. 9-Carboxy-6-methyl-3,7-dioxononanoyl-CoA + CoA <=> 7-Carboxy-4-methyl-5-oxoheptanoyl-CoA + Acetyl-CoA (R13483, EC 2.3.1.16). Catalysed by acetyl-CoA acyltransferase: CXR34_02615.

## Other genes on the map
prpB (CXR34_02605): methylisocitrate lyase [K03417; EC 4.1.3.30]

## Modules complete in this genome
Pentose phosphate pathway, non-oxidative phase, fructose-6P => ribose-5P (M00007)
Methylcitrate cycle (M00982)
